De Novo Triacylglycerol Biosynthesis TG(14:0/18:2(9Z,12Z)/18:3(6Z,9Z,12Z)) (SMP0088120, PW089139)

Organism: Rattus norvegicus
Category: Metabolic

Description:
A triglyceride (TG, triacylglycerol, TAG, or triacylglyceride) is an ester derived from glycerol and three fatty acids. Triglycerides are the main constituents of body fat in humans and other animals, as well as vegetable fat. They are also present in the blood to enable the bidirectional transference of adipose fat and blood glucose from the liver, and are a major component of human skin oils (Wikipedia). De novo biosynthesis of triglycerides is also known as the phosphatidic acid pathway, and it is mainly associated with the liver and adipose tissue. All membrane-localized enzymes are coloured dark green in the image. First, dihydroxyacetone phosphate (or glycerone phosphate) from glycolysis is used by the cytosolic enzyme glycerol-3-phosphate dehydrogenase [NAD(+)] to synthesize sn-glycerol 3-phosphate. Second, the mitochondrial outer membrane enzyme glycerol-3-phosphate acyltransferase esterifies an acyl-group to the sn-1 position of sn-glycerol 3-phosphate to form 1-acyl-sn-glycerol 3-phosphate (lysophosphatidic acid or LPA). The next three steps are localized to the endoplasmic reticulum membrane. The enzyme 1-acyl-sn-glycerol-3-phosphate acyltransferase converts LPA into phosphatidic acid (1,2-diacyl-sn-glycerol 3-phosphate) by esterifying an acyl-group to the sn-2 position of the glycerol backbone. Next, magnesium-dependent phosphatidate phosphatase catalyzes the conversion of phosphatidic acid into diacylglycerol. Last, the enzyme diacylglycerol O-acyltransferase synthesizes triacylglycerol from diacylglycerol and a fatty acyl-CoA.

Proteins:
Glycerol-3-phosphate dehydrogenase [NAD(+)] (Gpd1l, D3ZAP9); Glycerol-3-phosphate acyltransferase 2, mitochondrial (Gpat2, D3ZI76); 1-acylglycerol-3-phosphate O-acyltransferase 1; Lipin 2; Diacylglycerol O-acyltransferase 1 (Dgat1, Q9ERM3)

Metabolites:
Coenzyme A; DG(14:0/18:2(9Z,12Z)/0:0); Dihydroxyacetone phosphate; Glycerol 3-phosphate; Hydrogen Ion; LPA(14:0/0:0); Linoleoyl-CoA; NAD; NADH; PA(14:0/18:2(9Z,12Z)); Phosphate; TG(14:0/18:2(9Z,12Z)/18:3(6Z,9Z,12Z)); Tetradecanoyl-CoA; Water; gamma-Linolenoyl-CoA

Reactions:
1. NADH + Dihydroxyacetone phosphate + Hydrogen Ion => NAD + Glycerol 3-phosphate; enzyme: Glycerol-3-phosphate dehydrogenase [NAD(+)], cytoplasmic (Gpd1l)
2. Tetradecanoyl-CoA + Glycerol 3-phosphate => Coenzyme A + LPA(14:0/0:0); enzyme: Glycerol-3-phosphate acyltransferase 2, mitochondrial (Gpat2)
3. Transport: LPA(14:0/0:0) [Mitochondrial Outer Membrane] => LPA(14:0/0:0) [Endoplasmic Reticulum Membrane]
4. Linoleoyl-CoA + LPA(14:0/0:0) => Coenzyme A + PA(14:0/18:2(9Z,12Z)); enzyme: 1-acylglycerol-3-phosphate O-acyltransferase 1
5. Water + PA(14:0/18:2(9Z,12Z)) => DG(14:0/18:2(9Z,12Z)/0:0) + Phosphate; enzyme: Lipin 2
6. DG(14:0/18:2(9Z,12Z)/0:0) + gamma-Linolenoyl-CoA => Coenzyme A + TG(14:0/18:2(9Z,12Z)/18:3(6Z,9Z,12Z)); enzyme: Diacylglycerol O-acyltransferase (Dgat1)

Linked pathways:
Glycolysis via Dihydroxyacetone phosphate